620903.0 (lanl/friendlyNets), a genome-scale metabolic model of Negativicoccus succinicivorans: subsystems with one or two reactions
The model file names no subsystems; reactions are grouped by the subsystem or pathway that their identifiers have in BiGG, VMH, KEGG or MetaCyc, so a group may be only a fragment of its pathway.

Glyoxylate and dicarboxylate metabolism
- (R)-3-Hydroxybutanoyl-CoA ⇌ Crotonyl-CoA + H2O in the cytosol. (3R)-3-Hydroxybutanoyl-CoA hydro-lyase (EC 4.2.1.55), encoded by MBB6478175.1.

Histidine metabolism
- 2-Oxoglutarate + L-histidinol-phosphate ⇌ imidazole acetol-phosphate + L-Glutamate in the cytosol. 5-Amino-2-oxopentanoate:2-oxoglutarate aminotransferase (EC 2.6.1.9), encoded by MBB6477716.1.
- Imidazole acetaldehyde + H2O + NAD → 4-Imidazoleacetate + NADH + 2 H+ in the cytosol. Imidazole acetaldehyde:NAD+ oxidoreductase (EC 1.2.1.3), encoded by MBB6477702.1.

Phenylalanine metabolism
- 2-Phenylacetamide + H2O + H+ ⇌ NH3 + PACT in the cytosol. 2-phenylacetamide amidohydrolase (EC 3.5.1.4), encoded by MBB6478125.1.
- 2-Oxoglutarate + L-Phenylalanine ⇌ Phenylpyruvate + L-Glutamate in the cytosol. L-Phenylalanine:2-oxoglutarate aminotransferase (EC 2.6.1.1, 2.6.1.5, 2.6.1.57), encoded by MBB6477952.1 or MBB6477951.1 or MBB6477952.1 or MBB6477951.1 or MBB6477537.1 or MBB6477422.1 or MBB6477716.1.

superpathway of (Kdo)2-lipid A biosynthesis
- D-Arabinose5-phosphate ⇌ D-Ribulose5-phosphate in the cytosol. D-arabinose-5-phosphate aldose-ketose-isomerase (EC 5.3.1.13), encoded by MBB6477965.1.

(aminomethyl)phosphonate degradation
- H2O + PPi → 2 Phosphate + H+ in the cytosol. diphosphate phosphohydrolase (EC 3.6.1.1), encoded by MBB6477044.1.

Lipid A-core biosynthesis (E. coli K-12)
- kdo2-lipid a + ADP-L-glycero-D-manno-heptose + 3 H+ ⇌ heptosyl-kdo2-lipidA + ADP in the cytosol. heptosyltransferase I (LPS core synthesis) (EC 2.4.-.-), encoded by MBB6477070.1.

poly(ribitol phosphate) wall teichoic acid biosynthesis I (B. subtilis)
- UDP-N-acetyl-D-mannosamine + Undecaprenyl diphospho N-acetyl-glucosamine ⇌ N-Acetyl-beta-D-mannosaminyl-1,4-N-acetyl-D- glucosaminyldiphosphoundecaprenol + UDP in the cytosol. UDP-N-acetyl-D-mannosamine:N-acetyl-beta-D-glucosaminyldiphosphoundecaprenol beta-1,4-N-acetylmannosaminyltransferase (EC 2.4.1.187), encoded by MBB6477575.1.

L-lysine biosynthesis I
- L-Aspartate4-semialdehyde + Pyruvate → Dihydrodipicolinate + 2 H2O + H+ in the cytosol. L-Aspartate-4-semialdehyde hydro-lyase (adding pyruvate and cyclizing) (EC 4.2.1.52), encoded by MBB6477179.1.

Carbon fixation in photosynthetic organisms
- Sedoheptulose 1,7-bisphosphate ⇌ D-Erythrose4-phosphate + Glycerone-phosphate in the cytosol. Sedoheptulose 1,7-bisphosphate D-glyceraldehyde-3-phosphate-lyase (EC 4.1.2.-, 4.1.2.13), encoded by MBB6478093.1.
- D-fructose-6-phosphate + Glyceraldehyde3-phosphate ⇌ D-Xylulose5-phosphate + D-Erythrose4-phosphate in the cytosol. D-Fructose 6-phosphate:D-glyceraldehyde-3-phosphate glycolaldehyde transferase (EC 2.2.1.1), encoded by MBB6477133.1 or MBB6477132.1.

Aminobenzoate degradation
- Benzamide + H2O → Benzoate + NH3 in the cytosol. Acylamide aminohydrolase (EC 3.5.1.4), encoded by MBB6478125.1.
- 4-Nitrophenyl phosphate + H2O → PNP + Phosphate in the cytosol. 4-Nitrophenyl phosphate phosphohydrolase (EC 3.1.3.1, 3.1.3.2, 3.1.3.41), encoded by MBB6477347.1.

superoxide radicals degradation
- H2O2 + O2 → 2 O2- + 2 H+ in the cytosol. Superoxide:superoxide oxidoreductase (EC 1.15.1.1), encoded by MBB6478286.1.

Aminoacyl-tRNA biosynthesis
- tRNA(Pro) + ATP + L-Proline → L-Prolyl-tRNA(Pro) + PPi + AMP + 2 H+ in the cytosol. L-Proline:tRNA(Pro) ligase (AMP-forming) (EC 6.1.1.15), encoded by MBB6477105.1.

rubber biosynthesis
- Isopentenyldiphosphate + Farnesyldiphosphate → trans,trans,cis-Geranylgeranyl diphosphate + PPi + H+ in the cytosol. Farnesyl diphosphate:Isopentenyl diphosphate farnesyl cistransferase (EC 2.5.1.-), encoded by MBB6477100.1.

Fructose and mannose metabolism
- D-fructose-1-phosphate ⇌ D-Glyceraldehyde + Glycerone-phosphate in the cytosol. D-Fructose 1-phosphate D-glyceraldehyde-3-phosphate-lyase (EC 4.1.2.13), encoded by MBB6478093.1.
- D-mannose-6-phosphate ⇌ D-Mannose1-phosphate in the cytosol. D-Mannose 6-phosphate 1,6-phosphomutase (EC 5.4.2.8), encoded by MBB6477675.1.

Glutathione metabolism
- H2O + GSH → L-Glutamate + Cys-Gly in the cytosol. glutathione gamma-glutamylaminopeptidase (EC 2.3.2.2, 3.4.19.13), no gene assigned.
- Cys-Gly + H2O ⇌ Glycine + L-Cysteine in the cytosol. L-cysteinylglycine dipeptidase (EC 3.4.11.1, 3.4.11.2, 3.4.11.23), encoded by MBB6477919.1 or MBB6477195.1 or MBB6478158.1 or MBB6478158.1.

ATP biosynthesis
- ADP [cytosol] + Phosphate [cytosol] + 4 H+ [extracellular space] ⇌ H2O [cytosol] + ATP [cytosol] + 3 H+ [cytosol]. F(1)-ATPase (EC 3.6.3.14, 7.1.2.2), encoded by MBB6477666.1 or MBB6477665.1 or (MBB6477663.1 and MBB6477660.1 and MBB6477661.1 and MBB6477659.1 and MBB6477662.1).
- ADP [cytosol] + Phosphate [cytosol] + 4 H+ [extracellular space] → H2O [cytosol] + ATP [cytosol] + 3 H+ [cytosol]. coupling factors (F0, F1 and CF1) (EC 3.6.3.14, 7.1.2.2), no gene assigned.

Tyrosine metabolism
- Acetoacetate + H+ + Fumarate ⇌ Fumarylacetoacetate + H2O in the cytosol. 4-fumarylacetoacetate fumarylhydrolase (EC 3.7.1.2), encoded by MBB6477568.1.
- Pyruvate + L-Tyrosine → L-Alanine + p-hydroxyphenylpyruvate in the cytosol. L-tyrosine:pyruvate aminotransferase (EC 2.6.1.58), no gene assigned.

adenosylcobalamin biosynthesis II (aerobic)
- S-Adenosyl-L-methionine + UroporphyrinogenIII ⇌ Precorrin 1 + S-Adenosyl-homocysteine + H+ in the cytosol. S-adenosyl-L-methionine:uroporphyrinogen-III C-methyltransferase (EC 2.1.1.107), encoded by MBB6478132.1.
- S-Adenosyl-L-methionine + Precorrin 1 ⇌ Precorrin 2 + S-Adenosyl-homocysteine in the cytosol. S-adenosyl-L-methionine:precorrin-1 C-methyltransferase (EC 2.1.1.107), encoded by MBB6478132.1.

Butanoate metabolism
- ATP + CoA + Acetoacetate → PPi + AMP + H+ + Acetoacetyl-CoA in the cytosol. Acetoacetate:CoA ligase (AMP-forming) (EC 6.2.1.16), encoded by MBB6477785.1.

Starch and sucrose metabolism
- CELB + H2O → 2 D-Glucose in the cytosol. cellobiose glucohydrolase (EC 3.2.1.21, 3.2.1.74), encoded by MBB6477384.1.

enterobacterial common antigen biosynthesis
- UDP-N-acetylglucosamine + Undecaprenylphosphate ⇌ UMP + Undecaprenyl diphospho N-acetyl-glucosamine in the cytosol. UDP-N-acetyl-D-glucosamine:undecaprenyl-phosphate N-acetyl-D-glucosamine phosphotransferase (EC 2.7.8.33), encoded by MBB6477670.1.

long-chain fatty acid activation
- ocdca + ATP + CoA → strcoa + PPi + AMP + H+ in the cytosol. acyl-coenzyme A ligase (EC 6.2.1.3), encoded by MBB6477785.1.
- Myristic acid + ATP + CoA → PPi + AMP + H+ + Myristoyl-CoA in the cytosol. acyl-coenzyme A ligase (EC 6.2.1.3), encoded by MBB6477785.1.

Thiamine metabolism
- Thiamine phosphate + ATP + H+ → TPP + ADP in the cytosol. ATP:thiamin-phosphate phosphotransferase (EC 2.7.4.16), encoded by MBB6477307.1.
- Pyruvate + H+ + Glyceraldehyde3-phosphate → CO2 + 1-deoxy-D-xylulose5-phosphate in the cytosol. 1-Deoxy-D-xylulose-5-phosphate pyruvate-lyase (carboxylating) (EC 2.2.1.7), no gene assigned.

Styrene degradation
- Acrylamide + H2O → Acrylate + NH3 in the cytosol. AMID5 (EC 3.5.1.4), encoded by MBB6478125.1.

9-decynoate biosynthesis
- Decanoate + ATP + ACP → PPi + AMP + H+ + Decanoyl-ACP in the cytosol. acyl-[acyl-carrier-protein] synthetase  (n-C10:0) (EC 6.2.1.20), encoded by MBB6478354.1.

Tryptophan metabolism
- Indole-3-acetamide + H2O → Indoleacetate + NH3 in the cytosol. Indole-3-acetamide amidohydrolase (EC 3.5.1.4), encoded by MBB6478125.1.
- 2-Amino-3-carboxymuconate semialdehyde → Quinolinate + H2O in the cytosol. rxn02989, no gene assigned.

sedoheptulose bisphosphate bypass
- ATP + Sedoheptulose7-phosphate → ADP + H+ + Sedoheptulose 1,7-bisphosphate in the cytosol. ATP:Sedoheptulose 7-phosphate 1-phosphotransferase (EC 2.7.1.11), encoded by MBB6477484.1.

S-methyl-5'-thioadenosine degradation III
- H2O + H+ + 5-Methylthioadenosine → 5'-Deoxy-5'-methylthioinosine + NH3 in the cytosol. S-methyl-5'-thioadenosine amidohydrolase (EC 3.5.4.31), encoded by MBB6477175.1 or MBB6477175.1.
- Phosphate + 5'-Deoxy-5'-methylthioinosine → HYXN + methylthioribose-1-phosphate in the cytosol. S-methyl-5'-thioinosine:phosphate S-methyl-5-thio-alpha-D-ribosyl-transferase (EC 2.4.2.44), no gene assigned.

methylerythritol phosphate pathway I
- Oxidized-flavodoxins + H2O + 1-Hydroxy-2-methyl-2-butenyl 4-diphosphate ⇌ Reduced-flavodoxins + 2 H+ + 2-C-methyl-D-erythritol2-4-cyclodiphosphate in the cytosol. rxn43581_c0 (EC 1.17.7.3), encoded by MBB6477104.1.

Nitrogen metabolism
- Carbamate + 2 H+ → CO2 + NH3 in the cytosol. carbamate hydro-lyase (EC 3.5.1.110, 4.2.1.104), no gene assigned.

Lysine degradation
- 2-Oxo-6-aminocaproate → delta1-Piperideine-2-carboxylate + H2O + H+ in the cytosol. 6-Amino-2-oxohexanoate cyclation, no gene assigned.

Valine, leucine and isoleucine biosynthesis
- 2-isopropyl-3-oxosuccinate + H+ → 4MOP + CO2 in the cytosol. 2-Oxo-4-methyl-3-carboxypentanoate decarboxylation, no gene assigned.

L-lysine degradation VII
- H2O2 + 2-Oxo-6-aminocaproate → 5-Aminopentanoate + H2O + CO2 in the cytosol. RXN-8243, no gene assigned.

Synthesis and degradation of ketone bodies
- H2O + Acetyl-CoA + Acetoacetyl-CoA → HMG-CoA + CoA + H+ in the cytosol. acetyl-CoA:acetoacetyl-CoA C-acetyltransferase (thioester-hydrolysing, carboxymethyl-forming) (EC 2.3.3.10, 4.1.3.5), no gene assigned.

trehalose biosynthesis I
- UDP-glucose + D-glucose-6-phosphate → UDP + Trehalose 6-phosphate in the cytosol. UDPglucose:D-glucose-6-phosphate 1-alpha-D-glucosyltransferase (EC 2.4.1.15), no gene assigned.

pyridoxal 5'-phosphate biosynthesis II
- L-Glutamine + ribose-5-phosphate + Glyceraldehyde3-phosphate → 3 H2O + Phosphate + Pyridoxal phosphate + L-Glutamate + H+ in the cytosol. pyridoxal 5'-phosphate synthase (glutamine hydrolyzing) (EC 4.3.3.6), no gene assigned.

adenosylcobalamin biosynthesis I (anaerobic)
- A(H2) + Cobalt-factor III → an oxidized electron carrier + Cobalt-precorrin 3 in the cytosol. rxn48543_c0, no gene assigned.

dissimilatory sulfate reduction II (to thiosulfate)
- 3 H2O + H2S2O3 + 2 an oxidized electron carrier → 3 H+ + 2 Sulfite + 2 A(H2) in the cytosol. rxn46249_c0, no gene assigned.
- Sulfite + Trithionate + A(H2) → H2S2O3 + an oxidized electron carrier in the cytosol. R186-RXN, no gene assigned.